Glutathione metabolism in Lactobacillus gasseri
Subsystem of Lactobacillus gasseri strain 497_LGAS (Tjmoutinho/Lactobacillus), a genome-scale metabolic model of Lactobacillus gasseri. It holds 3 reactions and 3 genes.
The model file names no subsystems; reactions are grouped by the subsystem or pathway that their identifiers have in BiGG, VMH, KEGG or MetaCyc, so a group may be only a fragment of its pathway.

1. L-cysteinylglycine dipeptidase, EC 3.4.11.1, 3.4.11.2, 3.4.11.23
   H2O + Cys-Gly <-> Glycine + L-Cysteine  (cytosol)
   Genes: 1596__SBML_DOTSBML_DOT__peg.270 or 1596__SBML_DOTSBML_DOT__peg.371

2. glutathione gamma-glutamylaminopeptidase, EC 2.3.2.2, 3.4.19.13
   L-Glutamate + Cys-Gly -> H2O + GSH  (cytosol)

3. Thiosulfate:thiol sulfurtransferase, EC 2.8.1.3
   2 GSH + H2S2O3 <-> H+ + Sulfite + Oxidized glutathione + H2S  (cytosol)
   Genes: 1596__SBML_DOTSBML_DOT__peg.1538

Genes: 1596__SBML_DOTSBML_DOT__peg.270, 1596__SBML_DOTSBML_DOT__peg.371, 1596__SBML_DOTSBML_DOT__peg.1538